iB21_1397 (pascalaldo/bigg_models_data): Nitrogen Metabolism
Organism: an organism or community that the file does not name
13 reactions and 16 genes.

1. 4-(2-Aminoethyl)-1,2-benzenediol:oxygen oxidoreductase(deaminating)(flavin-containing) (42A12BOOXpp), EC 1.4.3.21, 1.4.3.4, 1.4.9.2
   Dopamine + O2 + H2O => Ammonium + 3,4-Dihydroxyphenylacetaldehyde + Hydrogen peroxide  (periplasm)
   Genes: tynA

2. allantoinase (ALLTN), EC 3.5.2.5
   H2O + Allantoin => Allantoate + H+  (cytosol)
   Genes: B21_00467

3. Cyanate aminohydrolase (CYNTAH), EC 4.2.1.104
   Bicarbonate + Cyanate + 3 H+ => 2 CO2 + Ammonium  (cytosol)
   Genes: B21_00298

4. NADH:flavorubredoxin oxidoreductase (NHFRBO), EC 1.7.1.14
   2 Nitric oxide + H+ + NADH => H2O + Nitrous oxide + NAD+  (cytosol)
   Genes: B21_02525 and B21_02526

5. Nitrate reductase (Ubiquinol-8) (NO3R1bpp)
   Ubiquinol-8 [cytosol] + Nitrate [periplasm] => Nitrite [periplasm] + H2O [periplasm] + Ubiquinone-8 [cytosol]
   Genes: (B21_02089 and B21_02092) and B21_02088 and B21_02091 and B21_02090

6. nitrite Reductase (Ubiquinole-8, periplasm) (NTRIR3pp)
   Nitrite [periplasm] + 3 Ubiquinol-8 [cytosol] + 2 H+ [periplasm] => 2 H2O [periplasm] + 3 Ubiquinone-8 [cytosol] + Ammonium [periplasm]
   Genes: B21_03902 and B21_03903 and B21_03904 and B21_03905

7. nitrite Reductase (Menaquinole-8, periplasm) (NTRIR4pp)
   Nitrite [periplasm] + 2 H+ [periplasm] + 3 Menaquinol 8 [cytosol] => 3 Menaquinone 8 [cytosol] + Ammonium [periplasm] + 2 H2O [periplasm]
   Genes: B21_03902 and B21_03903 and B21_03904 and B21_03905

8. Nitrate reductase (Menaquinol-8) (periplasm) (NO3R2bpp), EC 1.7.99.4
   Nitrate [periplasm] + Menaquinol 8 [cytosol] => Nitrite [periplasm] + H2O [periplasm] + Menaquinone 8 [cytosol]
   Genes: (B21_02089 and B21_02092) and B21_02088

9. nitric oxide dioxygenase (NODOx), EC 1.14.12.17
   NADH + 2 O2 + 2 Nitric oxide => 2 Nitrate + H+ + NAD+  (cytosol)
   Genes: B21_02408

10. nitric oxide dioxygenase (NODOy), EC 1.14.12.17
   NADPH + 2 Nitric oxide + 2 O2 => 2 Nitrate + NADP+ + H+  (cytosol)
   Genes: B21_02408

11. Phenethylamine oxidase (PEAMNOpp), EC 1.4.3.21, 1.4.3.22, 1.4.3.4
   O2 + H2O + Phenethylamine => Phenylacetaldehyde + Ammonium + Hydrogen peroxide  (periplasm)
   Genes: tynA

12. Tyramine:oxygen oxidoreductase(deaminating)(flavin-containing) (periplasm) (TYROXDApp), EC 1.4.3.21, 1.4.3.22, 1.4.3.4
   O2 + Tyramine + H2O => Ammonium + Hydrogen peroxide + 4-Hydroxyphenylacetaldehyde  (periplasm)
   Genes: tynA

13. Ureidoglycolate hydrolase (UGLYCH), EC 3.5.1.116, 3.5.3.19
   (-)-Ureidoglycolate + H2O + 2 H+ => Glyoxylate + CO2 + 2 Ammonium  (cytosol)
   Genes: B21_00460